blankName (saracardoso/Metabolic_Models): Serotonin and melatonin biosynthesis
Organism: Homo sapiens
13 reactions and 29 genes.

reaction | equation | compartment | EC | gene rule | PMID
MAR04537 | O2 + tetrahydrobiopterin + tryptophan -> 4alpha-hydroxytetrahydrobiopterin + 5-hydroxy-L-tryptophan | cytosol | 1.14.16.4 | TPH1 or TPH2 | -
MAR04545 | 5-hydroxy-L-tryptophan + H+ -> CO2 + serotonin | cytosol | 4.1.1.28 | DDC | 11513473
MAR04546 | acetyl-CoA + serotonin -> CoA + H+ + N-acetyl-serotonin | cytosol | 2.3.1.87 | AANAT | -
MAR04547 | N-acetyl-serotonin + SAM -> H+ + melatonin + SAH | cytosol | 2.1.1.4 | ASMT | -
MAR04550 | melatonin + O2 -> formyl-N-acetyl-5-methoxykynurenamine | cytosol | 1.13.11.52 | IDO1 or IDO2 | 12044950, 12044950 Closed in the default model.
MAR04552 | hydroxide + melatonin -> melatonin radical | cytosol | - | - | 12044950 Closed in the default model.
MAR04558 | H2O + O2 + serotonin -> 5-hydroxyindoleacetaldehyde + H+ + H2O2 + NH3 | cytosol | 1.4.3.4 | MAOB or MAOA | -
MAR04559 | 5-hydroxyindoleacetaldehyde + H2O + NAD+ -> 5-hydroxyindoleacetate + 2 H+ + NADH | cytosol | 1.2.1.3 | ALDH3A2 or ALDH2 or ALDH1B1 or ALDH9A1 or ALDH7A1 | 8155713, 8605195 Closed in the default model.
MAR04560 | 5-hydroxyindoleacetaldehyde + H2O + O2 -> 5-hydroxyindoleacetate + H+ + H2O2 | cytosol | 1.2.3.1 | AOX1 | 11569919, 16143537
MAR04561 | 5-hydroxyindoleacetaldehyde + H+ + NADPH <-> 5-hydroxytryptophol + NADP+ | cytosol | 1.1.1.1 | ADHFE1 or ADH6 or ADH1A or ADH7 or ADH1B or ADH5 or ADH4 or ADH1C | 10336614, 10336614, 10336614
MAR04563 | 5-hydroxytryptophol + SAM -> 5-methoxytryptophol + H+ + SAH | cytosol | 2.1.1.6 | COMT or LRRC51 or TOMT | 7743212, 11821057
MAR04548 | 6-hydroxymelatonin + H+ -> hydroxide + melatonin | cytosol | 1.14.14.1 | CYP1B1 or CYP1A1 or CYP1A2 | 12044950 Closed in the default model.
MAR04553 | cyclic-3-hydroxymelatonin + H2O -> hydroxide + melatonin radical | cytosol | - | - | 12044950 Closed in the default model.